Sulfur metabolism in Mycobacterium abscessus M139
Subsystem of AGORA2 Mycobacterium abscessus M139, a genome-scale metabolic model of Mycobacterium abscessus M139, version 2.01. It holds 9 reactions and 22 genes.
Reactions are grouped by the subsystem they have in other AGORA2 strains.

1. Adenosine phosphosulfate reductase (Menaquinol) (APSRmq), EC 1.8.4.8
   Menaquinol 8 + Phosphoadenosine phosphosulfate => 2 proton + Menaquinone 8 + adenosine 3,5-bismonophosphate(4-) + Sulfite  (cytoplasm)
   Genes: 1175632.3.2058_12.peg

2. AMP,sulfite:(FAD) oxidoreductase (AMPSO3OX), EC 1.8.99.2
   AMP + Flavin adenine dinucleotide oxidized + 2 proton + Sulfite <=> 5-adenylyl sulfate(2-) + Flavin adenine dinucleotide reduced  (cytoplasm)
   Genes: Y1C_RS0122985 and Y1C_RS0123005

3. Sulfite reductase (ferredoxin) (FXXRDO), EC 1.8.7.1
   3 Oxidized ferredoxin + 3 Water + Hydrogen sulfide <=> 3 Reduced ferredoxin + 2 proton + Sulfite  (cytoplasm)
   Genes: Y1C_RS0110225

4. sulfite reductase (NADPH2) (SULRi), EC 1.8.1.2
   5 proton + 3 Nicotinamide adenine dinucleotide phosphate - reduced + Sulfite => 3 Water + Hydrogen sulfide + 3 Nicotinamide adenine dinucleotide phosphate  (cytoplasm)
   Genes: 1175632.3.1269_15.peg or 1175632.3.1275_15.peg or 1175632.3.1323_15.peg or 1175632.3.2057_16.peg

5. Sulfate adenyltransferase (SADT2), EC 2.7.7.4
   ATP + GTP + Water + sulfate => 5-adenylyl sulfate(2-) + GDP + hydrogenphosphate + Diphosphate  (cytoplasm)
   Genes: (Y1C_RS0110915 or Y1C_RS0121465 or Y1C_RS0110235) and (Y1C_RS0110920 or Y1C_RS0121460 or Y1C_RS0110240)

6. Taurine dioxygenase (TAUDO), EC 1.14.11.17
   2-Oxoglutarate + O2 + Taurine => Aminoacetaldehyde + Carbon dioxide + proton + Sulfite + Succinate  (cytoplasm)
   Genes: Y1C_RS0121325 or Y1C_RS0119050

7. FMN-dependent monooxygenase taurine (TFMO2)
   Reduced FMN + O2 + Taurine => Aminoacetaldehyde + FMN + Water + proton + Sulfite  (cytoplasm)
   Genes: Y1C_RS0107905

8. AMP,sulfite:thioredoxin-disulfide oxidoreductase(adenosine-5-phosphosulfate-forming) (PAAMOR), EC 1.8.4.10
   Water + Phosphoadenosine phosphosulfate + Reduced thioredoxin => AMP + 2 proton + hydrogenphosphate + Sulfite + Oxidized thioredoxin  (cytoplasm)
   Genes: Y1C_RS0110230 and Y1C_RS0110230

9. Thioredoxin reductase (EC 1.8.1.9) (TRDRr)
   proton + Nicotinamide adenine dinucleotide phosphate - reduced + Oxidized thioredoxin <=> Nicotinamide adenine dinucleotide phosphate + Reduced thioredoxin  (cytoplasm)
   Genes: Y1C_RS0118565 or Y1C_RS0118570 or Y1C_RS0115620 or Y1C_RS0115625